iBsu1147 (felipeg210303/GEMcompare): Lysine biosynthesis
Organism: Bacillus subtilis subsp. subtilis str. 168
4 reactions and 4 genes.
The model file names no subsystems; reactions are grouped by the subsystem or pathway that their identifiers have in BiGG, VMH, KEGG or MetaCyc, so a group may be only a fragment of its pathway.

1. rxn03012
   L-2-Amino-6-oxoheptanedioate => H2O + H+ + 2,3,4,5-Tetrahydrodipicolinate  (cytosol)

2. 2,3,4,5-tetrahydropyridine-2,6-dicarboxylate N-acetyltransferase (EC 2.3.1.89)
   Acetyl-CoA + H2O + 2,3,4,5-Tetrahydrodipicolinate <=> CoA + N-Acetyl-L-2-amino-6-oxopimelate  (cytosol)
   Genes: dapH [BSU14180]

3. N-acetyl-L,L-diaminopimelate aminotransferase homolog (EC 2.6.1.-);N-acetyl-L,L-diaminopimelate aminotransferase (EC 2.6.1.-)(BSU14000)
   L-Glutamate + N-Acetyl-L-2-amino-6-oxopimelate => 2-Oxoglutarate + N6-Acetyl-LL-2,6-diaminoheptanedioate  (cytosol)
   Genes: dapX [BSU14000] or yugH [BSU31400]

4. N-acetyl-L,L-diaminopimelate deacetylase (EC 3.5.1.47)
   H2O + N6-Acetyl-LL-2,6-diaminoheptanedioate <=> LL-2,6-Diaminoheptanedioate + Acetate  (cytosol)
   Genes: dapI [BSU14190]

Genes: dapI, dapH, dapX, yugH